Methionine Metabolism in Escherichia coli str. K-12 substr. MG1655
Subsystem of fumarateaerobicNH4 (SBRG/MetPath), a genome-scale metabolic model of Escherichia coli str. K-12 substr. MG1655. It holds 15 reactions and 15 genes.

1. Homoserine O-succinyltransferase, EC 2.3.1.46
   L-Homoserine + Succinyl-CoA -> Coenzyme A + O-Succinyl-L-homoserine  (cytosol)
   Genes: metA

2. O-succinylhomoserine lyase (L-cysteine), EC 2.5.1.48
   L-Cysteine + O-Succinyl-L-homoserine -> L-Cystathionine + H+ + Succinate  (cytosol)
   Genes: metB

3. Cystathionine b-lyase, EC 4.4.1.8
   L-Cystathionine + H2O -> L-Homocysteine + Ammonium + Pyruvate  (cytosol)
   Genes: malY or metC

4. Homocysteine S-methyltransferase, EC 2.1.1, 2.1.1.10
   S-Adenosyl-L-methionine + L-Homocysteine -> S-Adenosyl-L-homocysteine + H+ + L-Methionine  (cytosol)
   Genes: mmuM

5. S-adenosylhomocysteine nucleosidase, EC 3.2.2.9
   S-Adenosyl-L-homocysteine + H2O -> Adenine + S-Ribosyl-L-homocysteine  (cytosol)
   Genes: mtn

6. S-ribosylhomocysteine cleavage enzyme, EC 4.4.1.21
   S-Ribosyl-L-homocysteine -> 4,5-dihydroxy-2,3-pentanedione + L-Homocysteine  (cytosol)
   Genes: luxS

7. 4,5-dihydroxy-2,3-pentanedione cyclization (spontaneous)
   4,5-dihydroxy-2,3-pentanedione -> (2R,4S)-2-methyl-2,4-dihydroxydihydrofuran-3-one  (cytosol)
   Genes: none (spontaneous)

8. (2R,4S)-2-methyl-2,3,3,4-tetrahydroxytetrahydrofuran synthesis (spontaneous)
   H2O + (2R,4S)-2-methyl-2,4-dihydroxydihydrofuran-3-one -> (2R,4S)-2-methyl-2,3,3,4-tetrahydroxytetrahydrofuran  (cytosol)
   Genes: none (spontaneous)

9. Homocysteine Methyltransferase, EC 2.1.1.10
   L-Homocysteine + S-Methyl-L-methionine -> H+ + 2 L-Methionine  (cytosol)
   Genes: mmuM

10. Methionine adenosyltransferase, EC 2.5.1.6
   ATP + H2O + L-Methionine -> S-Adenosyl-L-methionine + Phosphate + Diphosphate  (cytosol)
   Genes: metK

11. Methionine oxidation (spontaneous)
   Hydrogen peroxide + L-Methionine -> H2O + L-Methionine Sulfoxide  (cytosol)
   Genes: none (spontaneous)

12. L-methionine-S-oxide reductase, EC 1.8.4.13, 1.8.4.14
   L-Methionine Sulfoxide + Reduced thioredoxin -> H2O + L-Methionine + Oxidized thioredoxin  (cytosol)
   Genes: (msrA and trxC) or (msrA and trxA) or (bisC and trxC) or (bisC and trxA)

13. Methionine oxidation 2 (spontaneous)
   Hydrogen peroxide + L-Methionine -> H2O + L-methionine-R-sulfoxide  (cytosol)
   Genes: none (spontaneous)

14. L-methionine-R-sulfoxide reductase, EC 1.8.4.14
   L-methionine-R-sulfoxide + Reduced thioredoxin -> H2O + L-Methionine + Oxidized thioredoxin  (cytosol)
   Genes: (msrB and trxC) or (msrB and trxA)

15. Methionine synthase, EC 2.1.1.13
   5-Methyltetrahydrofolate + L-Homocysteine -> H+ + L-Methionine + 5,6,7,8-Tetrahydrofolate  (cytosol)
   Genes: metH or metE